Fatty acid biosynthesis - Streptomyces sp. VB1
KEGG pathway stvb00061
Organism: Streptomyces sp. VB1 (Prokaryotes > Bacteria > Actinomycetota > Streptomyces)
Projected from a reference pathway through KEGG orthologs, so not all of it need apply to this organism.
Only part of this genome's gene assignments is listed here.
Class: Metabolism > Lipid metabolism

## Fatty acid biosynthesis, elongation (module M00083, complete in this genome)
1. Acetyl-[acyl-carrier protein] + Malonyl-[acyl-carrier protein] => Acetoacetyl-[acp]. Acetyl-[acyl-carrier protein] + Malonyl-[acyl-carrier protein] <=> Acetoacetyl-[acp] + CO2 + Acyl-carrier protein (R04355, EC 2.3.1.179). Catalysed by 3-oxoacyl-[acyl-carrier-protein] synthase II: OH133_05425.
2. Acetoacetyl-[acp] <=> (3R)-3-Hydroxybutanoyl-[acyl-carrier protein]. (3R)-3-Hydroxybutanoyl-[acyl-carrier protein] + NADP+ <=> Acetoacetyl-[acp] + NADPH + H+ (R04533, EC 1.1.1.100). Catalysed by 3-oxoacyl-[acyl-carrier protein] reductase: fabG (OH133_04485), OH133_05440.
3. (3R)-3-Hydroxybutanoyl-[acyl-carrier protein] <=> But-2-enoyl-[acyl-carrier protein]. Reaction R04428.
4. But-2-enoyl-[acyl-carrier protein] <=> Butyryl-[acp]. Reaction R04429 or R04430.
5. Butyryl-[acp] + Malonyl-[acyl-carrier protein] => 3-Oxohexanoyl-[acp]. Butyryl-[acp] + Malonyl-[acyl-carrier protein] <=> 3-Oxohexanoyl-[acp] + CO2 + Acyl-carrier protein (R04952, EC 2.3.1.179). Catalysed by 3-oxoacyl-[acyl-carrier-protein] synthase II: OH133_05425.
6. 3-Oxohexanoyl-[acp] <=> (3R)-3-Hydroxyhexanoyl-[acyl-carrier protein]. (3R)-3-Hydroxyhexanoyl-[acyl-carrier protein] + NADP+ <=> 3-Oxohexanoyl-[acp] + NADPH + H+ (R04953, EC 1.1.1.100). Catalysed by 3-oxoacyl-[acyl-carrier protein] reductase: fabG, OH133_05440.
7. (3R)-3-Hydroxyhexanoyl-[acyl-carrier protein] <=> trans-Hex-2-enoyl-[acp]. Reaction R04954.
8. trans-Hex-2-enoyl-[acp] <=> Hexanoyl-[acp]. Reaction R04955 or R04956.
9. Hexanoyl-[acp] + Malonyl-[acyl-carrier protein] => 3-Oxooctanoyl-[acp]. Hexanoyl-[acp] + Malonyl-[acyl-carrier protein] <=> 3-Oxooctanoyl-[acp] + CO2 + Acyl-carrier protein (R04957, EC 2.3.1.179). Catalysed by 3-oxoacyl-[acyl-carrier-protein] synthase II: OH133_05425.
10. 3-Oxooctanoyl-[acp] <=> (3R)-3-Hydroxyoctanoyl-[acyl-carrier protein]. (3R)-3-Hydroxyoctanoyl-[acyl-carrier protein] + NADP+ <=> 3-Oxooctanoyl-[acp] + NADPH + H+ (R04536, EC 1.1.1.100). Catalysed by 3-oxoacyl-[acyl-carrier protein] reductase: fabG, OH133_05440.
11. (3R)-3-Hydroxyoctanoyl-[acyl-carrier protein] <=> trans-Oct-2-enoyl-[acp]. Reaction R04537.
12. trans-Oct-2-enoyl-[acp] <=> Octanoyl-[acp]. Reaction R04958 or R04959.
13. Octanoyl-[acp] + Malonyl-[acyl-carrier protein] => 3-Oxodecanoyl-[acp]. Octanoyl-[acp] + Malonyl-[acyl-carrier protein] <=> 3-Oxodecanoyl-[acp] + CO2 + Acyl-carrier protein (R04960, EC 2.3.1.179). Catalysed by 3-oxoacyl-[acyl-carrier-protein] synthase II: OH133_05425.
14. 3-Oxodecanoyl-[acp] <=> (3R)-3-Hydroxydecanoyl-[acyl-carrier protein]. (3R)-3-Hydroxydecanoyl-[acyl-carrier protein] + NADP+ <=> 3-Oxodecanoyl-[acp] + NADPH (R04534, EC 1.1.1.100). Catalysed by 3-oxoacyl-[acyl-carrier protein] reductase: fabG, OH133_05440.
15. (3R)-3-Hydroxydecanoyl-[acyl-carrier protein] <=> trans-Dec-2-enoyl-[acp]. Reaction R04535.
16. trans-Dec-2-enoyl-[acp] <=> Decanoyl-[acp]. Reaction R04961 or R04962.
17. Decanoyl-[acp] + Malonyl-[acyl-carrier protein] => 3-Oxododecanoyl-[acp]. Decanoyl-[acp] + Malonyl-[acyl-carrier protein] <=> 3-Oxododecanoyl-[acp] + CO2 + Acyl-carrier protein (R04963, EC 2.3.1.179). Catalysed by 3-oxoacyl-[acyl-carrier-protein] synthase II: OH133_05425.
18. 3-Oxododecanoyl-[acp] <=> (3R)-3-Hydroxydodecanoyl-[acyl-carrier protein]. (3R)-3-Hydroxydodecanoyl-[acyl-carrier protein] + NADP+ <=> 3-Oxododecanoyl-[acp] + NADPH + H+ (R04964, EC 1.1.1.100). Catalysed by 3-oxoacyl-[acyl-carrier protein] reductase: fabG, OH133_05440.
19. (3R)-3-Hydroxydodecanoyl-[acyl-carrier protein] <=> trans-Dodec-2-enoyl-[acp]. Reaction R04965.
20. trans-Dodec-2-enoyl-[acp] <=> Dodecanoyl-[acyl-carrier protein]. Reaction R04724 or R04725.
21. Dodecanoyl-[acyl-carrier protein] + Malonyl-[acyl-carrier protein] => 3-Oxotetradecanoyl-[acp]. Dodecanoyl-[acyl-carrier protein] + Malonyl-[acyl-carrier protein] <=> 3-Oxotetradecanoyl-[acp] + CO2 + Acyl-carrier protein (R04726, EC 2.3.1.179). Catalysed by 3-oxoacyl-[acyl-carrier-protein] synthase II: OH133_05425.
22. 3-Oxotetradecanoyl-[acp] <=> (3R)-3-Hydroxytetradecanoyl-[acyl-carrier protein]. (3R)-3-Hydroxytetradecanoyl-[acyl-carrier protein] + NADP+ <=> 3-Oxotetradecanoyl-[acp] + NADPH + H+ (R04566, EC 1.1.1.100). Catalysed by 3-oxoacyl-[acyl-carrier protein] reductase: fabG, OH133_05440.
23. (3R)-3-Hydroxytetradecanoyl-[acyl-carrier protein] <=> trans-Tetradec-2-enoyl-[acp]. Reaction R04568.
24. trans-Tetradec-2-enoyl-[acp] <=> Tetradecanoyl-[acp]. Reaction R04966 or R04967.
25. Tetradecanoyl-[acp] + Malonyl-[acyl-carrier protein] => 3-Oxohexadecanoyl-[acp]. Tetradecanoyl-[acp] + Malonyl-[acyl-carrier protein] <=> 3-Oxohexadecanoyl-[acp] + CO2 + Acyl-carrier protein (R04968, EC 2.3.1.179). Catalysed by 3-oxoacyl-[acyl-carrier-protein] synthase II: OH133_05425.
26. 3-Oxohexadecanoyl-[acp] <=> (3R)-3-Hydroxypalmitoyl-[acyl-carrier protein]. (3R)-3-Hydroxypalmitoyl-[acyl-carrier protein] + NADP+ <=> 3-Oxohexadecanoyl-[acp] + NADPH + H+ (R04543, EC 1.1.1.100). Catalysed by 3-oxoacyl-[acyl-carrier protein] reductase: fabG, OH133_05440.
27. (3R)-3-Hydroxypalmitoyl-[acyl-carrier protein] <=> trans-Hexadec-2-enoyl-[acp]. Reaction R04544.
28. trans-Hexadec-2-enoyl-[acp] <=> Hexadecanoyl-[acp]. Reaction R04969 or R04970.

## Further reactions
* Acyl-[acyl-carrier protein] + Malonyl-[acyl-carrier protein] => 3-Oxoacyl-[acyl-carrier protein]. Acyl-[acyl-carrier protein] + Malonyl-[acyl-carrier protein] <=> 3-Oxoacyl-[acyl-carrier protein] + CO2 + Acyl-carrier protein (R02768, EC 2.3.1.179). Catalysed by 3-oxoacyl-[acyl-carrier-protein] synthase II: OH133_05425.
* 3-Oxoacyl-[acyl-carrier protein] <=> (3R)-3-Hydroxyacyl-[acyl-carrier protein]. (3R)-3-Hydroxyacyl-[acyl-carrier protein] + NADP+ <=> 3-Oxoacyl-[acyl-carrier protein] + NADPH + H+ (R02767, EC 1.1.1.100). Catalysed by 3-oxoacyl-[acyl-carrier protein] reductase: fabG, OH133_05440.
* Hexadecanoyl-[acp] + Malonyl-[acyl-carrier protein] => 3-Oxostearoyl-[acp]. Hexadecanoyl-[acp] + Malonyl-[acyl-carrier protein] <=> 3-Oxostearoyl-[acp] + Acyl-carrier protein + CO2 (R07762, EC 2.3.1.179). Catalysed by 3-oxoacyl-[acyl-carrier-protein] synthase II: OH133_05425.
* 3-Oxostearoyl-[acp] <=> (3R)-3-Hydroxyoctadecanoyl-[acyl-carrier protein]. 3-Oxostearoyl-[acp] + NADPH + H+ <=> (3R)-3-Hydroxyoctadecanoyl-[acyl-carrier protein] + NADP+ (R07763, EC 1.1.1.100). Catalysed by 3-oxoacyl-[acyl-carrier protein] reductase: fabG, OH133_05440.

## Modules complete in this genome
* Fatty acid biosynthesis, elongation (M00083)
